Pathway: Metabolic pathways - Nocardioides marmotae (part 5 of 5)
KEGG pathway nmar01100
Organism: Nocardioides marmotae (Prokaryotes > Bacteria > Actinomycetota > Nocardioides)
Derived from the reference map by orthology, which does not show that the pathway is active here.
Only part of this genome's gene assignments is listed here.

[Further reactions]
  Cellodextrin <=> Cellobiose (R11308, EC 3.2.1.4). Catalysed by endoglucanase: HPC71_02990, HPC71_09730, HPC71_13740, HPC71_16455, HPC71_20525.
  beta-D-Glucoside <=> D-Glucose. beta-D-Glucoside + H2O <=> D-Glucose + ROH (R03527, EC 3.2.1.21). Catalysed by beta-glucosidase: HPC71_18220, HPC71_20360.
  D-Glucuronolactone <=> D-Glucarate. D-Glucuronolactone + NAD+ + 2 H2O <=> D-Glucarate + NADH + H+ (R02957, EC 1.2.1.3). Catalysed by aldehyde dehydrogenase (NAD+): HPC71_17080.
  Indole-3-acetaldehyde <=> Indole-3-acetate. Indole-3-acetaldehyde + NAD+ + H2O <=> Indole-3-acetate + NADH + H+ (R02678, EC 1.2.1.3). Catalysed by aldehyde dehydrogenase (NAD+): HPC71_17080.
  (Indol-3-yl)acetamide <=> Indole-3-acetate. (Indol-3-yl)acetamide + H2O <=> Indole-3-acetate + Ammonia (R03096, EC 3.5.1.4). Catalysed by amidase: HPC71_01315, HPC71_05415, HPC71_08885.
  3-Oxoadipate <=> 2-Maleylacetate. 3-Oxoadipate + NAD+ <=> 2-Maleylacetate + NADH + H+ (R02988, EC 1.3.1.32). Catalysed by maleylacetate reductase: HPC71_03225.
  3-Oxoadipate <=> 2-Maleylacetate. 3-Oxoadipate + NADP+ <=> 2-Maleylacetate + NADPH + H+ (R02989, EC 1.3.1.32). Catalysed by maleylacetate reductase: HPC71_03225.
  3-Hydroxyanthranilate <=> Cinnavalininate. 2 3-Hydroxyanthranilate + 4 Oxygen <=> Cinnavalininate + 2 Superoxide + 2 Hydrogen peroxide + 2 H+ (R02670, EC 1.11.1.21). Catalysed by catalase-peroxidase: katG.
  Nicotinate D-ribonucleotide <=> Deamino-NAD+. Deamino-NAD+ + H2O <=> AMP + Nicotinate D-ribonucleotide (R03004, EC 3.6.1.22). Catalysed by NAD+ diphosphatase: nudC (HPC71_15765).
  Nicotinate D-ribonucleotide <=> Nicotinate D-ribonucleoside. Nicotinate D-ribonucleotide + H2O <=> Nicotinate D-ribonucleoside + Orthophosphate (R03346, EC 3.1.3.5). Catalysed by 5'-nucleotidase: HPC71_12950; 5'-nucleotidase: HPC71_00605.
  Nicotinate D-ribonucleoside <=> Nicotinate. Nicotinate D-ribonucleoside + Orthophosphate <=> Nicotinate + alpha-D-Ribose 1-phosphate + H+ (R02295, EC 2.4.2.1). Catalysed by purine-nucleoside phosphorylase: HPC71_16570.
  NAD+ <=> NADP+. NADPH + NAD+ + H+ <=> NADP+ + NADH + H+ (R13176, EC 7.1.1.1). Catalysed by proton-translocating NAD(P)+ transhydrogenase subunit beta: HPC71_00725.
  dGDP <=> dGTP. dGTP + Pyruvate <=> dGDP + Phosphoenolpyruvate (R01858, EC 2.7.1.40). Catalysed by pyruvate kinase: pyk.
  dGDP <=> dGMP. ATP + dGMP <=> ADP + dGDP (R02090, EC 2.7.4.8). Catalysed by guanylate kinase: gmk.
  dCDP <=> dCMP. ATP + dCMP <=> ADP + dCDP (R01665, EC 2.7.4.25). Catalysed by CMP/dCMP kinase: HPC71_11630.
  Links Enzyme N6-(lipoyl)lysine + 4-Methyl-2-oxopentanoate and [Dihydrolipoyllysine-residue (2-methylpropanoyl)transferase] S-(3-methylbutanoyl)dihydrolipoyllysine. 4-Methyl-2-oxopentanoate + Enzyme N6-(lipoyl)lysine <=> [Dihydrolipoyllysine-residue (2-methylpropanoyl)transferase] S-(3-methylbutanoyl)dihydrolipoyllysine + CO2 (R01702, EC 1.2.4.4). Catalysed by 2-oxoisovalerate dehydrogenase E1 component subunit alpha: pdhA; 2-oxoisovalerate dehydrogenase E1 component subunit beta: HPC71_19860; 2-oxoisovalerate dehydrogenase E1 component: HPC71_19710.
  L-Alanine <=> Pyruvate. L-Alanine + NAD+ + H2O <=> Pyruvate + Ammonia + NADH + H+ (R00396, EC 1.4.1.1). Catalysed by alanine dehydrogenase: ald (HPC71_11705).
  L-Alanine <=> D-Alanine (R00401, EC 5.1.1.1). Catalysed by alanine racemase: HPC71_17210.
  Formate <=> CO2. Formate + NAD+ <=> H+ + CO2 + NADH (R00519, EC 1.17.1.9). Catalysed by formate dehydrogenase major subunit: HPC71_03915; formate dehydrogenase iron-sulfur subunit: HPC71_03920.
  4-Guanidinobutanamide <=> 4-Guanidinobutanoate. 4-Guanidinobutanamide + H2O <=> 4-Guanidinobutanoate + Ammonia (R03180, EC 3.5.1.4). Catalysed by amidase: HPC71_01315, HPC71_05415, HPC71_08885.
  Indole <=> L-Tryptophan. L-Serine + Indole <=> L-Tryptophan + H2O (R00674, EC 4.2.1.20). Catalysed by tryptophan synthase alpha chain: HPC71_08220; tryptophan synthase beta chain: trpB.
  Pyridoxal phosphate <=> Pyridoxamine phosphate. Pyridoxamine phosphate + H2O + Oxygen <=> Pyridoxal phosphate + Ammonia + Hydrogen peroxide (R00277, EC 1.4.3.5). Catalysed by pyridoxamine 5'-phosphate oxidase: pdxH.
  Pyridoxamine phosphate <=> Pyridoxamine. ATP + Pyridoxamine <=> ADP + Pyridoxamine phosphate (R02493, EC 2.7.1.35). Catalysed by pyridoxine kinase: pdxY.
  D-Gluconic acid <=> 6-Phospho-D-gluconate. ATP + D-Gluconic acid <=> ADP + 6-Phospho-D-gluconate (R01737, EC 2.7.1.12). Catalysed by gluconokinase: HPC71_03990.
  O-Phospho-L-serine <=> L-Cysteine. O-Phospho-L-serine + Hydrogen sulfide <=> L-Cysteine + Orthophosphate (R07274, EC 2.5.1.47). Catalysed by cysteine synthase: HPC71_12810.
  Androstenedione <=> Androsta-1,4-diene-3,17-dione. Androstenedione + Acceptor <=> Androsta-1,4-diene-3,17-dione + Reduced acceptor (R09884, EC 1.3.99.4). Catalysed by 3-oxosteroid 1-dehydrogenase: HPC71_09495.
  3-[(3aS,4S,7aS)-7a-Methyl-1,5-dioxo-octahydro-1H-inden-4-yl]propanoate <=> 3-[(3aS,4S,7aS)-7a-Methyl-1,5-dioxo-octahydro-1H-inden-4-yl]propanoyl-CoA. ATP + 3-[(3aS,4S,7aS)-7a-Methyl-1,5-dioxo-octahydro-1H-inden-4-yl]propanoate + CoA <=> AMP + Diphosphate + 3-[(3aS,4S,7aS)-7a-Methyl-1,5-dioxo-octahydro-1H-inden-4-yl]propanoyl-CoA (R10769, EC 6.2.1.41). Catalysed by HIP---CoA ligase: HPC71_09580.
  5-Methylbarbiturate <=> 3-Oxo-3-ureidoisobutyrate. 5-Methylbarbiturate + H2O <=> 3-Oxo-3-ureidoisobutyrate (R10777, EC 3.5.2.1). Catalysed by barbiturase: HPC71_01345.
  Thymine <=> Thymidine. Thymidine + Orthophosphate <=> Thymine + 2-Deoxy-D-ribose 1-phosphate (R01570, EC 2.4.2.4). Catalysed by thymidine phosphorylase: HPC71_16720.
  Thymidine <=> dTMP. ATP + Thymidine <=> ADP + dTMP (R01567, EC 2.7.1.21). Catalysed by thymidine kinase: HPC71_08625.
  dTTP <=> dTMP. dTTP + H2O <=> dTMP + Diphosphate (R11323, EC 3.6.1.-). Catalysed by nucleoside triphosphate pyrophosphatase: maf.
  Thymidine <=> dTMP. dTMP + H2O <=> Thymidine + Orthophosphate (R01569, EC 3.1.3.5). Catalysed by 5'-nucleotidase: HPC71_12950; 5'-nucleotidase: HPC71_00605.
  3-Hydroxypimeloyl-CoA <=> 3-Oxopimeloyl-CoA. 3-Hydroxypimeloyl-CoA + NAD+ <=> 3-Oxopimeloyl-CoA + NADH + H+ (R05305, EC 1.1.1.35). Catalysed by 3-hydroxyacyl-CoA dehydrogenase / enoyl-CoA hydratase / 3-hydroxybutyryl-CoA epimerase: HPC71_20240.
  Urea <=> HCO3-. Urea + 2 H2O <=> HCO3- + 2 Ammonia (R13420, EC 3.5.1.5). Catalysed by urease subunit gamma: ureA (HPC71_06125).
  ADP-glucose <=> alpha-Maltose 1-phosphate. ADP-glucose + D-Glucose 1-phosphate <=> ADP + alpha-Maltose 1-phosphate (R11530, EC 2.4.1.342). Catalysed by alpha-maltose-1-phosphate synthase: glgA (HPC71_04035).
  Starch <=> Dextrin. Starch <=> Dextrin + Maltose (R02112, EC 3.2.1.1). Catalysed by maltose alpha-D-glucosyltransferase / alpha-amylase: treS (HPC71_14770).
  Maltodextrin <=> Maltose. Maltodextrin + H2O <=> Maltose (R11262, EC 3.2.1.1). Catalysed by maltose alpha-D-glucosyltransferase / alpha-amylase: treS.
  Maltose <=> D-Glucose. Maltose + H2O <=> 2 D-Glucose (R00028, EC 3.2.1.20). Catalysed by alpha-glucosidase: HPC71_18010.
  Maltose <=> alpha,alpha-Trehalose (R01557, EC 5.4.99.16). Catalysed by maltose alpha-D-glucosyltransferase / alpha-amylase: treS.
  Maltose <=> D-Glucose. Amylose + n D-Glucose <=> n Maltose (R05196, EC 2.4.1.25). Catalysed by 4-alpha-glucanotransferase: malQ.
  Naringenin <=> Naringenin 7-O-beta-D-glucoside. Naringenin 7-O-beta-D-glucoside + H2O <=> Naringenin + beta-D-Glucose (R13081, EC 3.2.1.21). Catalysed by beta-glucosidase: HPC71_18220, HPC71_20360.
  (S)-4-Hydroxymandelonitrile <=> Dhurrin. Dhurrin + H2O <=> (S)-4-Hydroxymandelonitrile + beta-D-Glucose (R10035, EC 3.2.1.21). Catalysed by beta-glucosidase: HPC71_18220, HPC71_20360.
  Sphinganine 1-phosphate <=> Ethanolamine phosphate. Sphinganine 1-phosphate <=> Ethanolamine phosphate + Hexadecanal (R02464, EC 4.1.2.27). Catalysed by sphinganine-1-phosphate aldolase: HPC71_17945.
  2-Hydroxyhepta-2,4-dienedioate <=> 2,4-Dihydroxyhept-2-enedioate. 2-Hydroxyhepta-2,4-dienedioate + H2O <=> 2,4-Dihydroxyhept-2-enedioate (R06897, EC 4.2.1.-). Catalysed by 2-oxo-hept-3-ene-1,7-dioate hydratase: hpaH (HPC71_03335).
  2-Oxohept-3-enedioate <=> 2,4-Dihydroxyhept-2-enedioate. 2-Oxohept-3-enedioate + H2O <=> 2,4-Dihydroxyhept-2-enedioate (R04132, EC 4.2.1.-). Catalysed by 2-oxo-hept-3-ene-1,7-dioate hydratase: hpaH.
  S-(Hydroxymethyl)glutathione <=> S-Formylglutathione. S-(Hydroxymethyl)glutathione + NAD+ <=> S-Formylglutathione + NADH + H+ (R06983, EC 1.1.1.284). Catalysed by S-(hydroxymethyl)glutathione dehydrogenase / alcohol dehydrogenase: HPC71_03345, HPC71_03380.
  Propanoate <=> Propanoyl-CoA. ATP + Propanoate + CoA <=> AMP + Diphosphate + Propanoyl-CoA (R00925, EC 6.2.1.1). Catalysed by acetyl-CoA synthetase: acs.
  D-Tagatose 6-phosphate <=> D-Tagatose 1,6-bisphosphate. D-Tagatose 6-phosphate + ATP <=> D-Tagatose 1,6-bisphosphate + ADP (R03236, EC 2.7.1.11). Catalysed by ATP-dependent phosphofructokinase / diphosphate-dependent phosphofructokinase: HPC71_07840.
  4-Aminobutyraldehyde <=> 4-Aminobutanoate. 4-Aminobutyraldehyde + NADP+ + H2O <=> 4-Aminobutanoate + NADPH + H+ (R01986, EC 1.2.1.3). Catalysed by aldehyde dehydrogenase (NAD+): HPC71_17080.
  4-Aminobutyraldehyde <=> 4-Aminobutanoate. 4-Aminobutyraldehyde + NAD+ + H2O <=> 4-Aminobutanoate + NADH + H+ (R02549, EC 1.2.1.3). Catalysed by aldehyde dehydrogenase (NAD+): HPC71_17080.
  3,4-Dihydroxymandelaldehyde <=> 3,4-Dihydroxyphenylethyleneglycol. 3,4-Dihydroxyphenylethyleneglycol + NAD+ <=> 3,4-Dihydroxymandelaldehyde + NADH + H+ (R04880, EC 1.1.1.1). Catalysed by alcohol dehydrogenase: HPC71_12910; S-(hydroxymethyl)glutathione dehydrogenase / alcohol dehydrogenase: HPC71_03345, HPC71_03380; alcohol dehydrogenase, propanol-preferring: adhP.
  Creatinine <=> N-Methylhydantoin. Creatinine + H2O <=> N-Methylhydantoin + Ammonia (R02922, EC 3.5.4.21). Catalysed by cytosine/creatinine deaminase: HPC71_18190.
  N-Methylhydantoin <=> N-Carbamoylsarcosine. ATP + N-Methylhydantoin + 2 H2O <=> ADP + Orthophosphate + N-Carbamoylsarcosine (R03187, EC 3.5.2.14). Catalysed by N-methylhydantoinase A: HPC71_01325.
  L-Glutamate 5-semialdehyde <=> L-Glutamate. L-Glutamate 5-semialdehyde + NAD+ + H2O <=> L-Glutamate + NADH + H+ (R00245, EC 1.2.1.88). Catalysed by 1-pyrroline-5-carboxylate dehydrogenase: pruA.
  UDP-L-arabinose <=> UDP-L-arabinofuranose (R09009, EC 5.4.99.9). Catalysed by UDP-galactopyranose mutase: glf.
  sn-Glycerol 3-phosphate <=> Glycerol. sn-Glycerol 3-phosphate + H2O <=> Glycerol + Orthophosphate (R00841, EC 3.1.3.21). Catalysed by glycerol-1-phosphatase: HPC71_11750.
  sn-Glycerol 3-phosphate <=> Glycerol. ATP + Glycerol <=> ADP + sn-Glycerol 3-phosphate (R00847, EC 2.7.1.30). Catalysed by glycerol kinase: HPC71_07825.
  1,2-Diacyl-sn-glycerol <=> Phosphatidate. ATP + 1,2-Diacyl-sn-glycerol <=> ADP + Phosphatidate (R02240, EC 2.7.1.107). Catalysed by diacylglycerol kinase (ATP): HPC71_10695.
  CDP-diacylglycerol <=> Phosphatidylglycerophosphate. CDP-diacylglycerol + sn-Glycerol 3-phosphate <=> CMP + Phosphatidylglycerophosphate (R01801, EC 2.7.8.5). Catalysed by CDP-diacylglycerol---glycerol-3-phosphate 3-phosphatidyltransferase: pgsA (HPC71_12955).
  CDP-diacylglycerol + Phosphatidylglycerol <=> Cardiolipin. Phosphatidylglycerol + CDP-diacylglycerol <=> Cardiolipin + CMP (R02030, EC 2.7.8.41). Catalysed by cardiolipin synthase (CMP-forming): HPC71_11155.
  D-Glucose 6-phosphate <=> D-Fructose 6-phosphate (R00771, EC 5.3.1.9). Catalysed by glucose-6-phosphate isomerase: pgi.
  Glutathione <=> Cys-Gly. Glutathione + H2O <=> Cys-Gly + L-Glutamate (R00494, EC 3.4.19.13). Catalysed by gamma-glutamyltranspeptidase / glutathione hydrolase: ggt (HPC71_03600).
  Cys-Gly <=> Glycine + L-Cysteine. Cys-Gly + H2O <=> L-Cysteine + Glycine (R00899, EC 3.4.11.2). Catalysed by aminopeptidase N: pepN (HPC71_06320), pepN (HPC71_10955).
  Glutathione <=> (5-L-Glutamyl)-L-amino acid. Glutathione + L-Amino acid <=> Cys-Gly + (5-L-Glutamyl)-L-amino acid (R01262, EC 2.3.2.2). Catalysed by gamma-glutamyltranspeptidase / glutathione hydrolase: ggt.
  R-S-Glutathione <=> R-S-Cysteinylglycine. R-S-Glutathione + H2O <=> R-S-Cysteinylglycine + L-Glutamate (R03916, EC 2.3.2.2). Catalysed by gamma-glutamyltranspeptidase / glutathione hydrolase: ggt.
  R-S-Cysteinylglycine <=> S-Substituted L-cysteine. R-S-Cysteinylglycine + H2O <=> S-Substituted L-cysteine + Glycine (R04951, EC 3.4.11.2). Catalysed by aminopeptidase N: pepN.
  Glutathione disulfide <=> Glutathione. Hydrogen peroxide + 2 Glutathione <=> Glutathione disulfide + 2 H2O (R00274, EC 1.11.1.9). Catalysed by glutathione peroxidase: HPC71_00345.
  L-Fuculose 1-phosphate <=> Glycerone phosphate. L-Fuculose 1-phosphate <=> Glycerone phosphate + (S)-Lactaldehyde (R02262, EC 4.1.2.17). Catalysed by L-fuculose-phosphate aldolase: HPC71_17955.
  4-Hydroxy-2-oxoglutarate <=> Glyoxylate. 4-Hydroxy-2-oxoglutarate <=> Pyruvate + Glyoxylate (R00470, EC 4.1.3.42). Catalysed by 2-dehydro-3-deoxyphosphogluconate aldolase / (4S)-4-hydroxy-2-oxoglutarate aldolase: eda.
  ITP <=> IDP. ATP + IDP <=> ADP + ITP (R00722, EC 2.7.4.6). Catalysed by nucleoside-diphosphate kinase: ndk.
  Ethanol <=> Acetaldehyde. Ethanol + NAD+ <=> Acetaldehyde + NADH + H+ (R00754, EC 1.1.1.1). Catalysed by alcohol dehydrogenase: HPC71_12910; S-(hydroxymethyl)glutathione dehydrogenase / alcohol dehydrogenase: HPC71_03345, HPC71_03380; alcohol dehydrogenase, propanol-preferring: adhP.
  D-Sorbitol <=> D-Fructose. D-Sorbitol + NAD+ <=> D-Fructose + NADH + H+ (R00875, EC 1.1.1.14). Catalysed by L-iditol 2-dehydrogenase: HPC71_02715.
  Butanal <=> Butanoyl-CoA. Butanal + CoA + NAD+ <=> Butanoyl-CoA + NADH + H+ (R01172, EC 1.2.1.10). Catalysed by acetaldehyde dehydrogenase: HPC71_09500, HPC71_13440.
  5-Methylcytosine <=> Thymine. 5-Methylcytosine + H2O <=> Thymine + Ammonia (R01411, EC 3.5.4.1). Catalysed by cytosine/creatinine deaminase: HPC71_18190.
  D-Xylose <=> D-Xylulose (R01432, EC 5.3.1.5). Catalysed by xylose isomerase: HPC71_01615.
  Deoxycytidine <=> dCMP. dCMP + H2O <=> Deoxycytidine + Orthophosphate (R01664, EC 3.1.3.5). Catalysed by 5'-nucleotidase: HPC71_12950; 5'-nucleotidase: HPC71_00605.
  Pyridoxal <=> Pyridoxamine. Pyridoxamine + H2O + Oxygen <=> Pyridoxal + Ammonia + Hydrogen peroxide (R01710, EC 1.4.3.5). Catalysed by pyridoxamine 5'-phosphate oxidase: pdxH.
  Pyridoxal <=> Pyridoxine. Pyridoxine + Oxygen <=> Pyridoxal + Hydrogen peroxide (R01711, EC 1.4.3.5). Catalysed by pyridoxamine 5'-phosphate oxidase: pdxH.
  O-Acetyl-L-homoserine <=> L-Homoserine. Acetyl-CoA + L-Homoserine <=> CoA + O-Acetyl-L-homoserine (R01776, EC 2.3.1.31). Catalysed by homoserine O-acetyltransferase/O-succinyltransferase: HPC71_00375.
  Imidazole-4-acetaldehyde <=> Imidazole-4-acetate. Imidazole-4-acetaldehyde + NAD+ + H2O <=> Imidazole-4-acetate + NADH + H+ (R04065, EC 1.2.1.3). Catalysed by aldehyde dehydrogenase (NAD+): HPC71_17080.
  Nicotinamide-beta-riboside <=> Nicotinamide. Nicotinamide-beta-riboside + Orthophosphate <=> Nicotinamide + alpha-D-Ribose 1-phosphate (R02294, EC 2.4.2.1). Catalysed by purine-nucleoside phosphorylase: HPC71_16570.
  Nicotinamide-beta-riboside <=> Nicotinamide D-ribonucleotide. Nicotinamide D-ribonucleotide + H2O <=> Nicotinamide-beta-riboside + Orthophosphate (R02323, EC 3.1.3.5). Catalysed by 5'-nucleotidase: HPC71_12950; 5'-nucleotidase: HPC71_00605.
  Nicotinamide D-ribonucleotide <=> NAD+. NAD+ + H2O <=> AMP + Nicotinamide D-ribonucleotide (R00103, EC 3.6.1.22). Catalysed by NAD+ diphosphatase: nudC.
  Deoxycytidine <=> Deoxyuridine. Deoxycytidine + H2O <=> Deoxyuridine + Ammonia (R02485, EC 3.5.4.5). Catalysed by cytidine deaminase: HPC71_16725.
  Deoxyuridine <=> dUMP. ATP + Deoxyuridine <=> ADP + dUMP (R02099, EC 2.7.1.21). Catalysed by thymidine kinase: HPC71_08625.
  Deoxyuridine <=> dUMP. dUMP + H2O <=> Deoxyuridine + Orthophosphate (R02102, EC 3.1.3.5). Catalysed by 5'-nucleotidase: HPC71_12950; 5'-nucleotidase: HPC71_00605.
  Deoxyuridine <=> Uracil. Deoxyuridine + Orthophosphate <=> Uracil + 2-Deoxy-D-ribose 1-phosphate (R02484, EC 2.4.2.4, 2.4.2.1). Catalysed by thymidine phosphorylase: HPC71_16720; purine-nucleoside phosphorylase: HPC71_16570.
  beta-D-Fructose 6-phosphate <=> alpha-D-Glucose 6-phosphate. alpha-D-Glucose 6-phosphate <=> beta-D-Fructose 6-phosphate (R02740, EC 5.3.1.9). Catalysed by glucose-6-phosphate isomerase: pgi.
  3-Oxoacyl-[acyl-carrier protein] <=> (3R)-3-Hydroxyacyl-[acyl-carrier protein]. (3R)-3-Hydroxyacyl-[acyl-carrier protein] + NADP+ <=> 3-Oxoacyl-[acyl-carrier protein] + NADPH + H+ (R02767, EC 1.1.1.100). Catalysed by 3-oxoacyl-[acyl-carrier protein] reductase: HPC71_10050, HPC71_11320.
  UDP-N-acetylmuramoyl-L-alanyl-gamma-D-glutamyl-L-lysine <=> UDPMurNAc(oyl-L-Ala-D-gamma-Glu-L-Lys-D-Ala-D-Ala). ATP + UDP-N-acetylmuramoyl-L-alanyl-gamma-D-glutamyl-L-lysine + D-Alanyl-D-alanine <=> ADP + Orthophosphate + UDPMurNAc(oyl-L-Ala-D-gamma-Glu-L-Lys-D-Ala-D-Ala) (R04573, EC 6.3.2.10). Catalysed by UDP-N-acetylmuramoyl-tripeptide--D-alanyl-D-alanine ligase: murF.
  UDPMurNAc(oyl-L-Ala-D-gamma-Glu-L-Lys-D-Ala-D-Ala) <=> MurAc(oyl-L-Ala-D-gamma-Glu-L-Lys-D-Ala-D-Ala)-diphospho-undecaprenol. UDPMurNAc(oyl-L-Ala-D-gamma-Glu-L-Lys-D-Ala-D-Ala) + di-trans,poly-cis-Undecaprenyl phosphate <=> UMP + MurAc(oyl-L-Ala-D-gamma-Glu-L-Lys-D-Ala-D-Ala)-diphospho-undecaprenol (R05629, EC 2.7.8.13). Catalysed by phospho-N-acetylmuramoyl-pentapeptide-transferase: HPC71_08030.
  MurAc(oyl-L-Ala-D-gamma-Glu-L-Lys-D-Ala-D-Ala)-diphospho-undecaprenol <=> Undecaprenyl-diphospho-N-acetylmuramoyl-(N-acetylglucosamine)-L-alanyl-gamma-D-glutamyl-L-lysyl-D-alanyl-D-alanine. MurAc(oyl-L-Ala-D-gamma-Glu-L-Lys-D-Ala-D-Ala)-diphospho-undecaprenol + UDP-N-acetyl-alpha-D-glucosamine <=> Undecaprenyl-diphospho-N-acetylmuramoyl-(N-acetylglucosamine)-L-alanyl-gamma-D-glutamyl-L-lysyl-D-alanyl-D-alanine + UDP (R05662, EC 2.4.1.227). Catalysed by UDP-N-acetylglucosamine--N-acetylmuramyl-(pentapeptide) pyrophosphoryl-undecaprenol N-acetylglucosamine transferase: murG.
  4-Trimethylammoniobutanal <=> 4-Trimethylammoniobutanoate. 4-Trimethylammoniobutanal + NAD+ + H2O <=> 4-Trimethylammoniobutanoate + NADH + H+ (R03283, EC 1.2.1.3). Catalysed by aldehyde dehydrogenase (NAD+): HPC71_17080.
  3-(2,3-Dihydroxyphenyl)propanoate <=> 2-Hydroxy-6-oxonona-2,4-diene-1,9-dioate. 3-(2,3-Dihydroxyphenyl)propanoate + Oxygen <=> 2-Hydroxy-6-oxonona-2,4-diene-1,9-dioate (R04376, EC 1.13.11.16). Catalysed by 2,3-dihydroxyphenylpropionate 1,2-dioxygenase: HPC71_03300.
  2-Carboxy-2,5-dihydro-5-oxofuran-2-acetate <=> 2-Oxo-2,3-dihydrofuran-5-acetate. 2-Carboxy-2,5-dihydro-5-oxofuran-2-acetate <=> 2-Oxo-2,3-dihydrofuran-5-acetate + CO2 (R03470, EC 4.1.1.44). Catalysed by 4-carboxymuconolactone decarboxylase: HPC71_15420.
  Carbamate <=> Carbamoyl phosphate. ATP + Carbamate <=> ADP + Carbamoyl phosphate (R01395, EC 2.7.2.2, 6.3.5.5). Catalysed by carbamate kinase: arcC; carbamoyl-phosphate synthase large subunit: carB; carbamoyl-phosphate synthase small subunit: carA.
  D-Allose 6-phosphate <=> D-Allulose 6-phosphate (R09030, EC 5.3.1.6). Catalysed by ribose 5-phosphate isomerase B: HPC71_06360.
  Hydrogen selenide <=> Selenophosphoric acid. ATP + Hydrogen selenide + H2O <=> AMP + Selenophosphoric acid + Orthophosphate (R03595, EC 2.7.9.3). Catalysed by selenide, water dikinase: selD (HPC71_03895).
  Glutaminyl-tRNA <=> L-Glutamyl-tRNA(Gln). Glutaminyl-tRNA + L-Glutamate + Orthophosphate + ADP <=> L-Glutamyl-tRNA(Gln) + L-Glutamine + ATP + H2O (R03905, EC 6.3.5.7). Catalysed by aspartyl-tRNA(Asn)/glutamyl-tRNA(Gln) amidotransferase subunit A: gatA (HPC71_06605); aspartyl-tRNA(Asn)/glutamyl-tRNA(Gln) amidotransferase subunit B: gatB (HPC71_06610); aspartyl-tRNA(Asn)/glutamyl-tRNA(Gln) amidotransferase subunit C: gatC (HPC71_06600).
  3-Hydroxyisovaleryl-CoA <=> 3-Methylcrotonyl-CoA. 3-Hydroxyisovaleryl-CoA <=> 3-Methylcrotonyl-CoA + H2O (R04137, EC 4.2.1.17). Catalysed by enoyl-CoA hydratase: HPC71_13810, HPC71_15715; 3-hydroxyacyl-CoA dehydrogenase / enoyl-CoA hydratase / 3-hydroxybutyryl-CoA epimerase: HPC71_20240.
  (2S,3S)-3-Hydroxy-2-methylbutanoyl-CoA <=> 2-Methylacetoacetyl-CoA. (2S,3S)-3-Hydroxy-2-methylbutanoyl-CoA + NAD+ <=> 2-Methylacetoacetyl-CoA + NADH + H+ (R04203, EC 1.1.1.35). Catalysed by 3-hydroxyacyl-CoA dehydrogenase / enoyl-CoA hydratase / 3-hydroxybutyryl-CoA epimerase: HPC71_20240.
  (2S,3S)-3-Hydroxy-2-methylbutanoyl-CoA <=> 2-Methylbut-2-enoyl-CoA. (2S,3S)-3-Hydroxy-2-methylbutanoyl-CoA <=> 2-Methylbut-2-enoyl-CoA + H2O (R04204, EC 4.2.1.17). Catalysed by enoyl-CoA hydratase: HPC71_13810, HPC71_15715; 3-hydroxyacyl-CoA dehydrogenase / enoyl-CoA hydratase / 3-hydroxybutyryl-CoA epimerase: HPC71_20240.
  Cortolone <=> Tetrahydrocortisone. Cortolone + NAD+ <=> Tetrahydrocortisone + NADH + H+ (R04831, EC 1.1.1.53). Catalysed by 3alpha(or 20beta)-hydroxysteroid dehydrogenase: HPC71_09220.
  Cortol <=> Urocortisol. Cortol + NAD+ <=> Urocortisol + NADH + H+ (R04834, EC 1.1.1.53). Catalysed by 3alpha(or 20beta)-hydroxysteroid dehydrogenase: HPC71_09220.
  Pregnanediol <=> Pregnanolone. Pregnanediol + NAD+ <=> Pregnanolone + NADH + H+ (R04847, EC 1.1.1.53). Catalysed by 3alpha(or 20beta)-hydroxysteroid dehydrogenase: HPC71_09220.
  5-Hydroxyindoleacetaldehyde <=> 5-Hydroxyindoleacetate. 5-Hydroxyindoleacetaldehyde + NAD+ + H2O <=> 5-Hydroxyindoleacetate + H+ + NADH (R04903, EC 1.2.1.3). Catalysed by aldehyde dehydrogenase (NAD+): HPC71_17080.
  L-Selenocystathionine <=> Selenohomocysteine. L-Selenocystathionine + H2O <=> Selenohomocysteine + Ammonia + Pyruvate (R04941, EC 4.4.1.13). Catalysed by cysteine-S-conjugate beta-lyase: HPC71_20305.
  Selenohomocysteine <=> L-Selenomethionine. Selenohomocysteine + 5-Methyltetrahydropteroyltri-L-glutamate <=> L-Selenomethionine + Tetrahydropteroyltri-L-glutamate (R09365, EC 2.1.1.13). Catalysed by 5-methyltetrahydrofolate--homocysteine methyltransferase: metH.
  L-Selenomethionine <=> Selenomethionyl-tRNA(Met). ATP + L-Selenomethionine + tRNA(Met) <=> AMP + Diphosphate + Selenomethionyl-tRNA(Met) (R04773, EC 6.1.1.10). Catalysed by methionyl-tRNA synthetase: HPC71_06340.
  trans-3-Chloroacrylic acid <=> trans-3-Chloroallyl aldehyde. trans-3-Chloroallyl aldehyde + H2O <=> trans-3-Chloroacrylic acid + 2 H+ (R05237, EC 1.2.1.3). Catalysed by aldehyde dehydrogenase (NAD+): HPC71_17080.
  trans-3-Chloroallyl aldehyde <=> trans-3-Chloro-2-propene-1-ol. trans-3-Chloro-2-propene-1-ol + NAD+ <=> trans-3-Chloroallyl aldehyde + NADH + H+ (R05233, EC 1.1.1.1). Catalysed by alcohol dehydrogenase: HPC71_12910; S-(hydroxymethyl)glutathione dehydrogenase / alcohol dehydrogenase: HPC71_03345, HPC71_03380; alcohol dehydrogenase, propanol-preferring: adhP.
  cis-3-Chloroacrylic acid <=> cis-3-Chloroallyl aldehyde. cis-3-Chloroallyl aldehyde + H2O <=> cis-3-Chloroacrylic acid + 2 H+ (R05238, EC 1.2.1.3). Catalysed by aldehyde dehydrogenase (NAD+): HPC71_17080.
  cis-3-Chloroallyl aldehyde <=> cis-3-Chloro-2-propene-1-ol. cis-3-Chloro-2-propene-1-ol + NAD+ <=> cis-3-Chloroallyl aldehyde + NADH + H+ (R05234, EC 1.1.1.1). Catalysed by alcohol dehydrogenase: HPC71_12910; S-(hydroxymethyl)glutathione dehydrogenase / alcohol dehydrogenase: HPC71_03345, HPC71_03380; alcohol dehydrogenase, propanol-preferring: adhP.
  Chloroacetic acid <=> Chloroacetaldehyde. Chloroacetaldehyde + NAD+ + H2O <=> Chloroacetic acid + NADH + H+ (R05286, EC 1.2.1.3). Catalysed by aldehyde dehydrogenase (NAD+): HPC71_17080.
  Chloroacetic acid <=> Glycolate. Chloroacetic acid + H2O <=> Glycolate + Hydrochloric acid (R05287, EC 3.8.1.2). Catalysed by 2-haloacid dehalogenase: HPC71_04900.
  2-Chloromaleylacetate <=> 2-Maleylacetate. 2-Chloromaleylacetate + NADH <=> 2-Maleylacetate + NAD+ + Cl- (R05355, EC 1.3.1.32). Catalysed by maleylacetate reductase: HPC71_03225.
  cis-2-Chloro-4-carboxymethylenebut-2-en-1,4-olide <=> 2-Chloromaleylacetate. cis-2-Chloro-4-carboxymethylenebut-2-en-1,4-olide + H2O <=> 2-Chloromaleylacetate (R05511, EC 3.1.1.45). Catalysed by carboxymethylenebutenolidase: HPC71_05490.
  4-Fluoromuconolactone <=> 2-Maleylacetate. 4-Fluoromuconolactone + H2O <=> 2-Maleylacetate + Hydrofluoric acid (R08121, EC 3.1.1.45). Catalysed by carboxymethylenebutenolidase: HPC71_05490.
  Linamarin <=> Acetone cyanohydrin. Linamarin + H2O <=> Acetone cyanohydrin + beta-D-Glucose (R10040, EC 3.2.1.21). Catalysed by beta-glucosidase: HPC71_18220, HPC71_20360.
  UDP-N-acetylmuramoyl-L-alanine <=> UDP-N-acetyl-alpha-D-muramoyl-L-alanyl-L-glutamate. ATP + UDP-N-acetylmuramoyl-L-alanine + L-Glutamate <=> ADP + Orthophosphate + UDP-N-acetyl-alpha-D-muramoyl-L-alanyl-L-glutamate (R12272, EC 6.3.2.53). Catalysed by UDP-N-acetylmuramoyl-L-alanine---L-glutamate ligase: murD (HPC71_14690).
  Daidzin <=> Daidzein. Daidzin + H2O <=> Daidzein + beta-D-Glucose (R13051, EC 3.2.1.21). Catalysed by beta-glucosidase: HPC71_18220, HPC71_20360.

[Other genes on the map]
  atpB (HPC71_14970): F-type H+-transporting ATPase subunit a [K02108]
  HPC71_14965: ATP synthase F0 subunit C [K02110]
  atpD (HPC71_14940): F-type H+/Na+-transporting ATPase subunit beta [K02112; EC 7.1.2.2, 7.2.2.1]
  HPC71_14935: F0F1 ATP synthase subunit epsilon [K02114]
  ctaD (HPC71_07580): cytochrome c oxidase subunit I [K02274; EC 7.1.1.9]
  coxB (HPC71_07575): cytochrome c oxidase subunit II [K02275; EC 7.1.1.9]
  HPC71_08015: penicillin-binding protein 2 [K03587; EC 3.4.16.4]
  HPC71_07600: ubiquinol-cytochrome c reductase cytochrome b subunit [K03891; EC 7.1.1.8]
  mrdA (HPC71_06475): penicillin-binding protein 2 [K05515; EC 3.4.16.4]
  dacB (HPC71_01725): serine-type D-Ala-D-Ala carboxypeptidase/endopeptidase (penicillin-binding protein 4) [K07259; EC 3.4.16.4, 3.4.21.-]

[Modules complete in this genome]
  Valine/isoleucine biosynthesis, pyruvate => valine / 2-oxobutanoate => isoleucine (M00019)
  GABA (gamma-Aminobutyrate) shunt (M00027)
  C10-C20 isoprenoid biosynthesis, bacteria (M00364)
  C10-C20 isoprenoid biosynthesis, archaea (M00365)
  Histidine biosynthesis, PRPP => histidine (M00026)
  Ornithine biosynthesis, glutamate => ornithine (M00028)
  De novo purine biosynthesis, PRPP + glutamine => IMP (M00048)
  Adenine ribonucleotide biosynthesis, IMP => ADP,ATP (M00049)
  Pyrimidine ribonucleotide biosynthesis, UMP => UDP/UTP,CDP/CTP (M00052)
  beta-Oxidation, acyl-CoA synthesis (M00086)
  NADH:quinone oxidoreductase, prokaryotes (M00144)
  Citrate cycle, first carbon oxidation, oxaloacetate => 2-oxoglutarate (M00010)
  Citrate cycle, second carbon oxidation, 2-oxoglutarate => oxaloacetate (M00011)
  Glycolysis, core module involving three-carbon compounds (M00002)
  Gluconeogenesis, oxaloacetate => fructose-6P (M00003)
  Pentose phosphate pathway, oxidative phase, glucose-6P => ribulose-5P (M00006)
  Glycolysis (Embden-Meyerhof pathway), glucose => pyruvate (M00001)
  Pentose phosphate pathway, non-oxidative phase, fructose-6P => ribose-5P (M00007)
  Entner-Doudoroff pathway, glucose-6P => glyceraldehyde-3P + pyruvate (M00008)
  Citrate cycle (TCA cycle, Krebs cycle) (M00009)
  Proline biosynthesis, glutamate => proline (M00015)
  Lysine biosynthesis, succinyl-DAP pathway, aspartate => lysine (M00016)
  Coenzyme A biosynthesis, pantothenate => CoA (M00120)
  C5 isoprenoid biosynthesis, non-mevalonate pathway (M00096)
  Trans-cinnamate degradation, trans-cinnamate => acetyl-CoA (M00545)
  Cytochrome bc1 complex respiratory unit (M00151)
  Cytochrome c oxidase, prokaryotes (M00155)
  UDP-Glc biosynthesis, Glc => UDP-Glc (M00549)
  Glycine cleavage system (M00621)
  Isoleucine biosynthesis, threonine => 2-oxobutanoate => isoleucine (M00570)
  F-type ATPase, prokaryotes and chloroplasts (M00157)
  Leucine biosynthesis, 2-oxoisovalerate => 2-oxoisocaproate (M00432)
  Pyruvate oxidation, pyruvate => acetyl-CoA (M00307)
  beta-Oxidation (M00087)
  Arginine biosynthesis, ornithine => arginine (M00844)
  dTDP-L-Rha biosynthesis, Glc-1P => dTDP-L-Rha (M00793)
  Lipoic acid biosynthesis, plants and bacteria, octanoyl-ACP => dihydrolipoyl-E2/H (M00881)
  Proline metabolism (M00972)
  UDP-GlcNAc biosynthesis, prokaryotes, Fru-6P => UDP-GlcNAc (M00909)
  Pyridoxal phosphate biosynthesis, R5P + glyceraldehyde-3P + glutamine => pyridoxal-P (M00916)
  UDP-MurNAc biosynthesis, Fru-6P => UDP-MurNAc (M00995)
  Ornithine-ammonia cycle (M00978)
  UDP-Galf biosynthesis, UDP-Glc => UDP-Galf (M01004)
  GDP-Man biosynthesis, Fru-6P => GDP-Man (M01000)
  GDP-D-Rha biosynthesis, GDP-Man => GDP-D-Rha (M01018)

[Related pathways]
  Glycolysis / Gluconeogenesis; Citrate cycle (TCA cycle); Pentose phosphate pathway; Pentose and glucuronate interconversions; Fructose and mannose metabolism; Galactose metabolism; Ascorbate and aldarate metabolism; Fatty acid biosynthesis; Fatty acid degradation; Steroid biosynthesis; Secondary bile acid biosynthesis; Ubiquinone and other terpenoid-quinone biosynthesis; Oxidative phosphorylation; Arginine biosynthesis; Purine metabolism; Pyrimidine metabolism; Alanine, aspartate and glutamate metabolism; Glycine, serine and threonine metabolism; Monobactam biosynthesis; Cysteine and methionine metabolism; Valine, leucine and isoleucine degradation; Valine, leucine and isoleucine biosynthesis; Lysine biosynthesis; Lysine degradation; Penicillin and cephalosporin biosynthesis; Arginine and proline metabolism; Carbapenem biosynthesis; Histidine metabolism; Tyrosine metabolism; Phenylalanine metabolism; Chlorocyclohexane and chlorobenzene degradation; Benzoate degradation; Fluorobenzoate degradation; Tryptophan metabolism; Phenylalanine, tyrosine and tryptophan biosynthesis; Novobiocin biosynthesis; Phenazine biosynthesis; beta-Alanine metabolism; Taurine and hypotaurine metabolism; Selenocompound metabolism; Cyanoamino acid metabolism; D-Amino acid metabolism; Glutathione metabolism; Starch and sucrose metabolism; Other types of O-glycan biosynthesis; Mannose type O-glycan biosynthesis; Amino sugar and nucleotide sugar metabolism; Streptomycin biosynthesis; Polyketide sugar unit biosynthesis; Acarbose and validamycin biosynthesis; O-Antigen nucleotide sugar biosynthesis; O-Antigen repeat unit biosynthesis; Exopolysaccharide biosynthesis; Peptidoglycan biosynthesis; Teichoic acid biosynthesis; Glycerolipid metabolism; Inositol phosphate metabolism; Glycerophospholipid metabolism; alpha-Linolenic acid metabolism; Sphingolipid metabolism; Pyruvate metabolism; Dioxin degradation; Xylene degradation; Toluene degradation; Polycyclic aromatic hydrocarbon degradation; Chloroalkane and chloroalkene degradation; Naphthalene degradation; Aminobenzoate degradation; Glyoxylate and dicarboxylate metabolism; Propanoate metabolism; Styrene degradation; Butanoate metabolism; C5-Branched dibasic acid metabolism; One carbon pool by folate; Methane metabolism; Carbon fixation by Calvin cycle; Other carbon fixation pathways; Thiamine metabolism; Riboflavin metabolism; Vitamin B6 metabolism; Nicotinate and nicotinamide metabolism; Pantothenate and CoA biosynthesis; Biotin metabolism; Lipoic acid metabolism; Folate biosynthesis; Atrazine degradation; Porphyrin metabolism; Terpenoid backbone biosynthesis; Pinene, camphor and geraniol degradation; Nitrogen metabolism; Sulfur metabolism; Caprolactam degradation; Degradation of flavonoids; Steroid degradation; Biosynthesis of various plant secondary metabolites; Biosynthesis of unsaturated fatty acids; Biosynthesis of vancomycin group antibiotics
